# Other glycan degradation - Shigella flexneri Shi06HN006 (serotype Yv)
KEGG pathway sfs00511
Organism: Shigella flexneri Shi06HN006 (serotype Yv) (Prokaryotes > Bacteria > Enterobacteria > Shigella)
Genes are placed on KEGG's reference pathway by orthology. The organism may not use every step.
Class: Metabolism > Glycan biosynthesis and metabolism

Genes
* SFyv_4527: EbgA [K12111; EC 3.2.1.23]
* SFyv_4528: EbgC [K12112]
